pentose phosphate pathway (non-oxidative branch) II in an organism or community that the file does not name
Subsystem of output_orthofinder_from_HS (PaulineGHG/aucomana), a genome-scale metabolic model of an organism or community that the file does not name. It holds 5 reactions and 6 genes.

1. fructose-bisphosphate aldolase
   D-sedoheptulose 1,7-bisphosphate <-> glycerone phosphate + D-erythrose 4-phosphate  (cytosol)
   Genes: (EC042_3134) or (EC042_2329)

2. transketolase
   D-erythrose 4-phosphate + D-xylulose 5-phosphate <-> β-D-fructofuranose 6-phosphate + D-glyceraldehyde 3-phosphate  (cytosol)
   Genes: (EC042_3144) or (EC042_2664)

3. transketolase
   D-sedoheptulose 7-phosphate + D-glyceraldehyde 3-phosphate <-> D-ribose 5-phosphate + D-xylulose 5-phosphate  (cytosol)
   Genes: (EC042_3144) or (EC042_2664)

4. ribose 5-phosphate isomerase A
   D-ribose 5-phosphate <-> D-ribulose 5-phosphate  (cytosol)
   Genes: EC042_3124

5. ribulose-phosphate 3-epimerase
   D-ribulose 5-phosphate <-> D-xylulose 5-phosphate  (cytosol)
   Genes: EC042_3647

Genes: EC042_3144, EC042_2664, EC042_3124, EC042_3647, EC042_3134, EC042_2329